Glycerolipid metabolism in Lacticaseibacillus casei T71499
Subsystem of Lactobacillus casei T71499 (Tjmoutinho/Lactobacillus), a genome-scale metabolic model of Lacticaseibacillus casei T71499. It holds 3 reactions and 6 genes.
The model file names no subsystems; reactions are grouped by the subsystem or pathway that their identifiers have in BiGG, VMH, KEGG or MetaCyc, so a group may be only a fragment of its pathway.

1. glycerol:NAD+ 2-oxidoreductase, EC 1.1.1.6
   NAD + Glycerol <=> NADH + H+ + Glycerone  (cytosol)
   Genes: 1051658_._3_._peg_._2946 or 1051658_._3_._peg_._2946

2. ATP:glycerol 3-phosphotransferase, EC 2.7.1.30
   ATP + Glycerol <=> ADP + H+ + Glycerol-3-phosphate  (cytosol)
   Genes: 1051658_._3_._peg_._2687 or 1051658_._3_._peg_._722

3. Glycerol:NAD+ oxidoreductase, EC 1.1.1.-, 1.1.1.1, 1.1.1.21
   NAD + Glycerol <=> NADH + H+ + D-Glyceraldehyde  (cytosol)
   Genes: 1051658_._3_._peg_._1498 or 1051658_._3_._peg_._2232 or 1051658_._3_._peg_._833